One subsystem of Burkholderia.gladioli_11_model (LanCong07/maize), a genome-scale metabolic model of Burkholderia gladioli: 9 reactions and 1 gene.
The model file names no subsystems; reactions are grouped by the subsystem or pathway that their identifiers have in BiGG, VMH, KEGG or MetaCyc, so a group may be only a fragment of its pathway.

1. TNT nitroreductase 4 Hydroxylamino 2 6 dinitrotoluene
   H+ + 2 NADPH + 2 4 6 Trinitrotoluene -> 4 Hydroxylamino 2 6 dinitrotoluene + H2O + 2 NADP+  (cytosol)

2. 2 4 6 dinitrotoluene meisenheimer dihydrideTNT derived hydroxylamines condensation
   4 Hydroxylamino 2 6 dinitrotoluene + 2 4 6 trinitrotoluene Meisenheimer dihydride complex -> N N bis 3 5 dinitrotolyl amine + H2O + Nitrite  (cytosol)
   Genes: none (spontaneous)

3. N N bis 3 5 dinitrotolyl  amine extrusion pump
   N N bis 3 5 dinitrotolyl amine [cytosol] + H+ [periplasm] -> N N bis 3 5 dinitrotolyl amine [extracellular space] + H+ [cytosol]
   Genes: bin3_IDBA_re_assembly_contigs_fa_31

4. TNT nitroreductase 2 Hydroxylamino 4 6 dinitrotoluene
   H+ + 2 NADPH + 2 4 6 Trinitrotoluene -> 2 Hydroxylamino 4 6 dinitrotoluene + H2O + 2 NADP+  (cytosol)

5. 2 4 6 dinitrotoluene meisenheimer dihydrideTNT derived hydroxylamines condensation
   2 Hydroxylamino 4 6 dinitrotoluene + 2 4 6 trinitrotoluene Meisenheimer dihydride complex -> N 2 methyl 3 5 dinitrophenyl 4 methyl 3 5 dinitroaniline + H2O + Nitrite  (cytosol)
   Genes: none (spontaneous)

6. N  2 methyl 3 5 dinitrophenyl  4 methyl 3 5 dinitroaniline extrusion pump
   N 2 methyl 3 5 dinitrophenyl 4 methyl 3 5 dinitroaniline [cytosol] + H+ [periplasm] -> N 2 methyl 3 5 dinitrophenyl 4 methyl 3 5 dinitroaniline [extracellular space] + H+ [cytosol]
   Genes: bin3_IDBA_re_assembly_contigs_fa_31

7. TNT nitroreductase Meisenheimer monohydride complex forming
   H+ + NADPH + 2 2 4 6 Trinitrotoluene -> NADP+ + 2 2 4 6 Trinitrotoluene Meisenheimer monohydride complex  (cytosol)

8. TNT nitroreductase Meisenheimer dihydride complex forming
   H+ + NADPH + 2 2 4 6 Trinitrotoluene Meisenheimer monohydride complex -> NADP+ + 2 2 4 6 trinitrotoluene Meisenheimer dihydride complex  (cytosol)

9. 2 4 6 trinitrotoluene extrusion pump
   H+ [periplasm] + 2 4 6 Trinitrotoluene [cytosol] -> H+ [cytosol] + 2 4 6 Trinitrotoluene [extracellular space]
   Genes: bin3_IDBA_re_assembly_contigs_fa_31

Subsystem: Xenobiotic tolerance